378_genome (pavan-kumar-s/community_modelling): L-glutamine biosynthesis I
Organism: an organism or community that the file does not name
3 reactions and 2 genes.

reaction | equation | compartment | EC | gene rule | PMID
rxn00187_c0: L-Glutamate:ammonia ligase (ADP-forming) | ATP + L-Glutamate + NH3 → H+ + ADP + Phosphate + L-Glutamine | cytosol | 6.3.1.2 | NODE_3_243171_245360 or NODE_4_187430_185247 | -
rxn31278_c0: glutamine synthetase, putative | ATP + NH3 + Undecaprenyl-diphospho-N-acetylmuramoyl-(N-acetylglucosamine)-L-alanyl-D-glutamyl-L-lysyl-D-alanyl-D-alanine → H+ + ADP + Phosphate + Undecaprenyl-diphospho-N-acetylmuramoyl-(N-acetylglucosamine)-L-alanyl-D-glutaminyl-L-lysyl-D-alanyl-D-alanine | cytosol | 6.3.1.2 | NODE_3_243171_245360 or NODE_4_187430_185247 | -
rxn31279_c0: glutamine synthetase, putative | ATP + NH3 + Undecaprenyl-diphospho-N-acetylmuramoyl--N-acetylglucosamine-L-ala-D-glu-meso-2-6-diaminopimeloyl-D-ala-D-ala → H+ + ADP + Phosphate + Undecaprenyl-diphospho-N-acetylmuramoyl-(N-acetylglucosamine)-L-alanyl-D-glutaminyl-meso-2,6-diaminopimeloyl-D-alanyl-D-alanine | cytosol | 6.3.1.2 | NODE_3_243171_245360 or NODE_4_187430_185247 | -

Genes: NODE_3_243171_245360, NODE_4_187430_185247